TBepi2754 (celawson87/reverseEcology): Reactions with no subsystem (part 2 of 2)
Organism: an organism or community that the file does not name
198 reactions and 82 genes.

100. 12-methyl-3-oxo-tetra-decanoyl-ACP:NADP+ oxidoreductase, EC 1.1.1.0
   H+ + 12-methyl-3-oxo-tetra-decanoyl-ACP + NADPH <-> 12-methyl-3-hydroxy-tetra-decanoyl-ACP + NADP  (cytosol)
   Genes: TBepi2754_CDS_1702 or TBepi2754_CDS_2743 or TBepi2754_CDS_2370

101. Glycerophosphodiester phosphodiesterase (Glycerophosphoglycerol), EC 3.1.4.46
   Glycerophosphoglycerol + H2O -> Glycerol + Glycerol-3-phosphate  (cytosol)
   Genes: TBepi2754_CDS_2487

102. Phosphatidylglycerol synthase (n-C16:0), EC 2.7.8.5
   CDP-1,2-dihexadecanoylglycerol + Glycerol-3-phosphate <-> Phosphatidylglycerophosphate dihexadecanoyl + CMP  (cytosol)
   Genes: TBepi2754_CDS_1460 or TBepi2754_CDS_2287

103. Phosphatidylglycerol synthase (n-C14:1), EC 2.7.8.5
   CDP-1,2-ditetradec-7-enoylglycerol + Glycerol-3-phosphate <-> Phosphatidylglycerophosphate ditetradec-7-enoyl + CMP  (cytosol)
   Genes: TBepi2754_CDS_1460 or TBepi2754_CDS_2287

104. Phosphatidylglycerol synthase (n-C16:1), EC 2.7.8.5
   Glycerol-3-phosphate + CDP-1,2-dihexadec-9-enoylglycerol <-> Phosphatidylglycerophosphate dihexadec-9-enoyl + CMP  (cytosol)
   Genes: TBepi2754_CDS_1460 or TBepi2754_CDS_2287

105. 2-Acetolactate methylmutase, EC 5.4.99.3
   ALCTT <-> 2-Oxo-3-hydroxyisovalerate  (cytosol)
   Genes: TBepi2754_CDS_1409

106. PPTT, EC 2.5.1.-, 2.5.1.33
   pendp + Isopentenyldiphosphate -> all-trans-Hexaprenyl diphosphate + PPi  (cytosol)
   Genes: TBepi2754_CDS_2074

107. trans-hexaprenyltranstransferase, EC 2.5.1.-, 2.5.1.30
   all-trans-Hexaprenyl diphosphate + Isopentenyldiphosphate -> all-trans-Heptaprenyl diphosphate + PPi  (cytosol)
   Genes: TBepi2754_CDS_2074

108. rxn12008, EC 2.5.1.-
   all-trans-Heptaprenyl diphosphate + Isopentenyldiphosphate -> PPi + Farnesylfarnesylgeraniol  (cytosol)
   Genes: TBepi2754_CDS_2074

109. (E)-octaprenyl-diphosphate:isopentenyl-diphosphate, EC 2.5.1.-, 2.5.1.84, 2.5.1.85
   Farnesylfarnesylgeraniol + Isopentenyldiphosphate -> Solanesyl diphosphate + PPi  (cytosol)
   Genes: TBepi2754_CDS_2074

110. palmitoyl-1-acylglycerol-3-phosphate O-acyltransferase, EC 2.3.1.51
   Palmitoyl-CoA + 1-hexadecanoyl-sn-glycerol 3-phosphate -> 1,2-dihexadecanoyl-sn-glycerol 3-phosphate + CoA  (cytosol)
   Genes: TBepi2754_CDS_2477 or TBepi2754_CDS_2202 or TBepi2754_CDS_2588

111. CDP-diacylglycerol synthetase (n-C16:0), EC 2.7.7.41
   1,2-dihexadecanoyl-sn-glycerol 3-phosphate + CTP <-> PPi + CDP-1,2-dihexadecanoylglycerol  (cytosol)
   Genes: TBepi2754_CDS_1399

112. isohexadecanoyl-lipoteichoic acid synthesis (n=24), linked, N-acetylglucosamine substituted, EC 2.7.8.-
   24 UDP-N-acetylglucosamine + Isohexadecanoyllipoteichoic acid (n=24), linked, unsubstituted <-> Isohexadecanoyllipoteichoic acid (n=24), linked, N-acetyl-D-glucosamine + 24 UDP  (cytosol)
   Genes: TBepi2754_CDS_2115 or TBepi2754_CDS_2374

113. stearoyl-lipoteichoic acid synthesis (n=24), linked, N-acetylglucosamine substituted, EC 2.7.8.-
   24 UDP-N-acetylglucosamine + Stearoyllipoteichoic acid (n=24), linked, unsubstituted <-> Stearoyllipoteichoic acid (n=24), linked, N-acetyl-D-glucosamine + 24 UDP  (cytosol)
   Genes: TBepi2754_CDS_2115 or TBepi2754_CDS_2374

114. FACOAL160(ISO), EC 6.2.1.3
   fa6 + CoA + ATP + H+ -> fa6coa + AMP + PPi  (cytosol)
   Genes: TBepi2754_CDS_2585

115. Salicin 6-phosphate glucohydrolase
   Salicin-6P + H2O -> D-glucose-6-phosphate + Saligenin  (cytosol)
   Genes: TBepi2754_CDS_2454

116. D-Glucose-6-phosphate ketol-isomerase, EC 5.3.1.9
   D-glucose-6-phosphate <-> D-fructose-6-phosphate  (cytosol)
   Genes: TBepi2754_CDS_1688

117. 1L-myo-Inositol-1-phosphate lyase (isomerizing)
   Inositol 1-phosphate <-> D-glucose-6-phosphate  (cytosol)
   Genes: TBepi2754_CDS_2592

118. Arbutin 6-phosphate glucohydrolase, EC 3.2.1.86
   Arbutin-6P + H2O <-> Quinol + D-glucose-6-phosphate  (cytosol)
   Genes: TBepi2754_CDS_2454

119. 7-methyl-trans-oct-2-enoyl-ACP:NAD+ oxidoreductase (A-specific), EC 1.3.1.0
   H+ + NADH + 7-methyl-trans-oct-2-enoyl-ACP -> NAD + 7-methyl-octanoyl-ACP  (cytosol)
   Genes: TBepi2754_CDS_1703

120. 7-methyl-octanoyl-ACP:malonyl-[acyl-carrier-protein] C-acyltransferase (decarboxylating), EC 2.3.1.0
   Malonyl-acyl-carrierprotein- + 7-methyl-octanoyl-ACP + H+ -> ACP + CO2 + 9-methyl-3-oxo-decanoyl-ACP  (cytosol)
   Genes: TBepi2754_CDS_2222 and TBepi2754_CDS_2224

121. 9-methyl-3-oxo-decanoyl-ACP:NADP+ oxidoreductase, EC 1.1.1.0
   H+ + 9-methyl-3-oxo-decanoyl-ACP + NADPH <-> 9-methyl-3-hydroxy-decanoyl-ACP + NADP  (cytosol)
   Genes: TBepi2754_CDS_1702 or TBepi2754_CDS_2743 or TBepi2754_CDS_2370

122. 6-Phospho-beta-D-glucosyl-(1,4)-D-gluxose glucohydrolase, EC 3.2.1.86
   cellobiose 6-phoshate + H2O -> D-Glucose + D-glucose-6-phosphate  (cytosol)
   Genes: TBepi2754_CDS_2454

123. 15-methyl-trans-hexa-dec-2-enoyl-ACP:NAD+ oxidoreductase (A-specific), EC 1.3.1.0
   H+ + 15-methyl-trans-hexa-dec-2-enoyl-ACP + NADH -> NAD + 15-methyl-hexa-decanoyl-ACP  (cytosol)
   Genes: TBepi2754_CDS_1703

124. Dihydrolipoamide:NAD+ oxidoreductase, EC 1.8.1.4
   NAD + Dihydrolipoamide <-> H+ + NADH + Lipoamide  (cytosol)
   Genes: TBepi2754_CDS_2676

125. 4-methyl-trans-hex-2-enoyl-ACP:NAD+ oxidoreductase (A-specific), EC 1.3.1.0
   H+ + NADH + 4-methyl-trans-hex-2-enoyl-ACP -> NAD + 4-methyl-hexanoyl-ACP  (cytosol)
   Genes: TBepi2754_CDS_1703

126. 4-methyl-hexanoyl-ACP:malonyl-[acyl-carrier-protein] C-acyltransferase (decarboxylating), EC 2.3.1.0
   Malonyl-acyl-carrierprotein- + 4-methyl-hexanoyl-ACP + H+ -> ACP + CO2 + 6-methyl-3-oxo-octanoyl-ACP  (cytosol)
   Genes: TBepi2754_CDS_2222 and TBepi2754_CDS_2224

127. 6-methyl-3-oxo-octanoyl-ACP:NADP+ oxidoreductase, EC 1.1.1.0
   H+ + 6-methyl-3-oxo-octanoyl-ACP + NADPH <-> 6-methyl-3-hydroxy-octanoyl-ACP + NADP  (cytosol)
   Genes: TBepi2754_CDS_1702 or TBepi2754_CDS_2743 or TBepi2754_CDS_2370

128. 1-hexadecanoyl-sn-glycerol 3-phosphate O-acyltransferase (n-C16:0), EC 2.3.1.51
   Palmitoyl-ACP + 1-hexadecanoyl-sn-glycerol 3-phosphate -> ACP + 1,2-dihexadecanoyl-sn-glycerol 3-phosphate  (cytosol)
   Genes: TBepi2754_CDS_2477 or TBepi2754_CDS_2202 or TBepi2754_CDS_2588

129. 12-methyl-trans-tridec-2-enoyl-ACP:NAD+ oxidoreductase (A-specific), EC 1.3.1.0
   12-methyl-trans-tridec-2-enoyl-ACP + H+ + NADH -> NAD + 12-methyl-tridecanoyl-ACP  (cytosol)
   Genes: TBepi2754_CDS_1703

130. 12-methyl-tridecanoyl-ACP:malonyl-[acyl-carrier-protein] C-acyltransferase (decarboxylating), EC 2.3.1.0
   Malonyl-acyl-carrierprotein- + H+ + 12-methyl-tridecanoyl-ACP -> ACP + 14-methyl-3-oxo-pentadecanoyl-ACP + CO2  (cytosol)
   Genes: TBepi2754_CDS_2222 and TBepi2754_CDS_2224

131. 14-methyl-3-oxo-pentadecanoyl-ACP:NADP+ oxidoreductase, EC 1.1.1.0
   H+ + 14-methyl-3-oxo-pentadecanoyl-ACP + NADPH <-> 14-methyl-3-hydroxy-pentadecanoyl-ACP + NADP  (cytosol)
   Genes: TBepi2754_CDS_1702 or TBepi2754_CDS_2743 or TBepi2754_CDS_2370

132. FACOAL170(ISO), EC 6.2.1.3
   fa11 + CoA + ATP + H+ -> PPi + AMP + fa11coa  (cytosol)
   Genes: TBepi2754_CDS_2585

133. citrate hydro-lyase, EC 4.2.1.3
   Citrate <-> Isocitrate  (cytosol)
   Genes: unknown genes and TBepi2754_CDS_2575

134. 9-methyl-trans-dec-2-enoyl-ACP:NAD+ oxidoreductase (A-specific), EC 1.3.1.0
   9-methyl-trans-dec-2-enoyl-ACP + H+ + NADH -> NAD + 9-methyl-decanoyl-ACP  (cytosol)
   Genes: TBepi2754_CDS_1703

135. 9-methyl-decanoyl-ACP:malonyl-[acyl-carrier-protein] C-acyltransferase (decarboxylating), EC 2.3.1.0
   Malonyl-acyl-carrierprotein- + 9-methyl-decanoyl-ACP + H+ -> ACP + CO2 + 11-methyl-3-oxo-dodecanoyl-ACP  (cytosol)
   Genes: TBepi2754_CDS_2222 and TBepi2754_CDS_2224

136. 11-methyl-3-oxo-dodecanoyl-ACP:NADP+ oxidoreductase, EC 1.1.1.0
   H+ + 11-methyl-3-oxo-dodecanoyl-ACP + NADPH <-> 11-methyl-3-hydroxy-dodecanoyl-ACP + NADP  (cytosol)
   Genes: TBepi2754_CDS_1702 or TBepi2754_CDS_2743 or TBepi2754_CDS_2370

137. Cystathionine L-homocysteine-lyase (deaminating), EC 4.4.1.8
   H2O + Cystathionine -> Pyruvate + Homocysteine + NH3  (cytosol)
   Genes: TBepi2754_CDS_1981

138. rxn05938, EC 1.2.7.1
   Acetyl-CoA + H+ + Reducedferredoxin + CO2 <-> Oxidizedferredoxin + Pyruvate + CoA  (cytosol)
   Genes: TBepi2754_CDS_1988 or TBepi2754_CDS_1987 or TBepi2754_CDS_1986

139. 2-Acetolactate pyruvate-lyase (carboxylating), EC 2.2.1.6
   ALCTT + TPP <-> Pyruvate + 2-Hydroxyethyl-ThPP  (cytosol)
   Genes: (TBepi2754_CDS_2706 or TBepi2754_CDS_2678 or TBepi2754_CDS_1411) and TBepi2754_CDS_1410

140. (S)-2-Aceto-2-hydroxybutanoate pyruvate-lyase (carboxylating), EC 2.2.1.6
   2-Hydroxyethyl-ThPP + 2-Oxobutyrate <-> 2-Aceto-2-hydroxybutanoate + TPP  (cytosol)
   Genes: (TBepi2754_CDS_2706 or TBepi2754_CDS_2678 or TBepi2754_CDS_1411) and TBepi2754_CDS_1410

141. Ferredoxin:NADP+ oxidoreductase, EC 1.18.1.2
   H+ + NADP + Reducedferredoxin <-> Oxidizedferredoxin + NADPH  (cytosol)
   Genes: TBepi2754_CDS_2179

142. 2-oxoglutarate synthase (rev), EC 1.2.7.3
   Succinyl-CoA + H+ + Reducedferredoxin + CO2 <-> Oxidizedferredoxin + 2-Oxoglutarate + CoA  (cytosol)
   Genes: TBepi2754_CDS_2760 or TBepi2754_CDS_2761

143. 4-methyl-trans-pent-2-enoyl-ACP:NAD+ oxidoreductase (A-specific), EC 1.3.1.0
   4-methyl-trans-pent-2-enoyl-ACP + H+ + NADH -> NAD + 4-methyl-pentanoyl-ACP  (cytosol)
   Genes: TBepi2754_CDS_1703

144. 4-methyl-pentanoyl-ACP:malonyl-[acyl-carrier-protein] C-acyltransferase (decarboxylating), EC 2.3.1.0
   4-methyl-pentanoyl-ACP + Malonyl-acyl-carrierprotein- + H+ -> ACP + CO2 + 6-methyl-3-oxo-heptanoyl-ACP  (cytosol)
   Genes: TBepi2754_CDS_2222 and TBepi2754_CDS_2224

145. 6-methyl-3-oxo-heptanoyl-ACP:NADP+ oxidoreductase, EC 1.1.1.0
   6-methyl-3-oxo-heptanoyl-ACP + NADPH + H+ <-> 6-methyl-3-hydroxy-heptanoyl-ACP + NADP  (cytosol)
   Genes: TBepi2754_CDS_1702 or TBepi2754_CDS_2743 or TBepi2754_CDS_2370

146. FACOAL140(ISO), EC 6.2.1.3
   fa1 + ATP + H+ + CoA -> PPi + AMP + fa1coa  (cytosol)
   Genes: TBepi2754_CDS_2585

147. 6-methyl-trans-hept-2-enoyl-ACP:NAD+ oxidoreductase (A-specific), EC 1.3.1.0
   H+ + NADH + 6-methyl-trans-hept-2-enoyl-ACP -> NAD + 6-methyl-heptanoyl-ACP  (cytosol)
   Genes: TBepi2754_CDS_1703

148. 6-methyl-heptanoyl-ACP:malonyl-[acyl-carrier-protein] C-acyltransferase (decarboxylating), EC 2.3.1.0
   6-methyl-heptanoyl-ACP + Malonyl-acyl-carrierprotein- + H+ -> ACP + CO2 + 8-methyl-3-oxo-nonanoyl-ACP  (cytosol)
   Genes: TBepi2754_CDS_2222 and TBepi2754_CDS_2224

149. 8-methyl-3-oxo-nonanoyl-ACP:NADP+ oxidoreductase, EC 1.1.1.0
   H+ + 8-methyl-3-oxo-nonanoyl-ACP + NADPH <-> 8-methyl-3-hydroxy-nonanoyl-ACP + NADP  (cytosol)
   Genes: TBepi2754_CDS_1702 or TBepi2754_CDS_2743 or TBepi2754_CDS_2370

150. 8-methyl-trans-dec-2-enoyl-ACP:NAD+ oxidoreductase (A-specific), EC 1.3.1.0
   8-methyl-trans-dec-2-enoyl-ACP + H+ + NADH -> NAD + 8-methyl-decanoyl-ACP  (cytosol)
   Genes: TBepi2754_CDS_1703

151. 8-methyl-decanoyl-ACP:malonyl-[acyl-carrier-protein] C-acyltransferase (decarboxylating), EC 2.3.1.0
   8-methyl-decanoyl-ACP + Malonyl-acyl-carrierprotein- + H+ -> ACP + CO2 + 10-methyl-3-oxo-dodecanoyl-ACP  (cytosol)
   Genes: TBepi2754_CDS_2222 and TBepi2754_CDS_2224

152. 10-methyl-3-oxo-dodecanoyl-ACP:NADP+ oxidoreductase, EC 1.1.1.0
   10-methyl-3-oxo-dodecanoyl-ACP + NADPH + H+ <-> NADP + 10-methyl-3-hydroxy-dodecanoyl-ACP  (cytosol)
   Genes: TBepi2754_CDS_1702 or TBepi2754_CDS_2743 or TBepi2754_CDS_2370

153. MECDPDH
   2-C-methyl-D-erythritol2-4-cyclodiphosphate + NADH + H+ -> NAD + H2O + 1-Hydroxy-2-methyl-2-butenyl 4-diphosphate  (cytosol)
   Genes: TBepi2754_CDS_1395

154. guanylate kinase (GMP:dATP)
   dATP + GMP <-> dADP + GDP  (cytosol)
   Genes: TBepi2754_CDS_1501

155. FACOAL150(anteiso), EC 6.2.1.3
   CoA + ATP + fa4 + H+ -> PPi + fa4coa + AMP  (cytosol)
   Genes: TBepi2754_CDS_2585

156. palmitoyl-lipoteichoic acid synthesis (n=24), linked, N-acetylglucosamine substituted, EC 2.7.8.-
   24 UDP-N-acetylglucosamine + Palmitoyllipoteichoic acid (n=24), linked, unsubstituted <-> Palmitoyllipoteichoic acid (n=24), linked, N-acetyl-D-glucosamine + 24 UDP  (cytosol)
   Genes: TBepi2754_CDS_2115 or TBepi2754_CDS_2374

157. 1-hexadec-7-enoyl-sn-glycerol 3-phosphate O-acyltransferase (n-C16:1), EC 2.3.1.51
   1-hexadec-9-enoyl-sn-glycerol 3-phosphate + Hexadecenoyl-ACP -> ACP + 1,2-dihexadec-9-enoyl-sn-glycerol 3-phosphate  (cytosol)
   Genes: TBepi2754_CDS_2477 or TBepi2754_CDS_2202 or TBepi2754_CDS_2588

158. CDP-diacylglycerol synthetase (n-C16:1), EC 2.7.7.41
   1,2-dihexadec-9-enoyl-sn-glycerol 3-phosphate + CTP <-> PPi + CDP-1,2-dihexadec-9-enoylglycerol  (cytosol)
   Genes: TBepi2754_CDS_1399

159. adenylate kinase (Inorganic triphosphate)
   Triphosphate + AMP + H+ <-> ADP + PPi  (cytosol)
   Genes: TBepi2754_CDS_2185

160. isotetradecanoyl-lipoteichoic acid synthesis (n=24), linked, N-acetylglucosamine substituted, EC 2.7.8.-
   24 UDP-N-acetylglucosamine + Isotetradecanoyllipoteichoic acid (n=24), linked, unsubstituted <-> Isotetradecanoyllipoteichoic acid (n=24), linked, N-acetyl-D-glucosamine + 24 UDP  (cytosol)
   Genes: TBepi2754_CDS_2115 or TBepi2754_CDS_2374

161. FACOAL170(anteiso), EC 6.2.1.3
   fa12 + CoA + ATP + H+ -> AMP + fa12coa + PPi  (cytosol)
   Genes: TBepi2754_CDS_2585

162. 5-methyl-trans-hex-2-enoyl-ACP:NAD+ oxidoreductase (A-specific), EC 1.3.1.0
   5-methyl-trans-hex-2-enoyl-ACP + H+ + NADH -> NAD + 5-methyl-hexanoyl-ACP  (cytosol)
   Genes: TBepi2754_CDS_1703

163. 5-methyl-hexanoyl-ACP:malonyl-[acyl-carrier-protein] C-acyltransferase (decarboxylating), EC 2.3.1.0
   Malonyl-acyl-carrierprotein- + H+ + 5-methyl-hexanoyl-ACP -> ACP + 7-methyl-3-oxo-octanoyl-ACP + CO2  (cytosol)
   Genes: TBepi2754_CDS_2222 and TBepi2754_CDS_2224

164. 7-methyl-3-oxo-octanoyl-ACP:NADP+ oxidoreductase, EC 1.1.1.0
   7-methyl-3-oxo-octanoyl-ACP + NADPH + H+ <-> NADP + 7-methyl-3-hydroxy-octanoyl-ACP  (cytosol)
   Genes: TBepi2754_CDS_1702 or TBepi2754_CDS_2743 or TBepi2754_CDS_2370

165. 1-octadecanoyl-sn-glycerol 3-phosphate O-acyltransferase (n-C18:0), EC 2.3.1.51
   1-octadecanoyl-sn-glycerol 3-phosphate + Octadecanoyl-ACP -> 1,2-dioctadecanoyl-sn-glycerol 3-phosphate + ACP  (cytosol)
   Genes: TBepi2754_CDS_2477 or TBepi2754_CDS_2202 or TBepi2754_CDS_2588

166. isoheptadecanoyl-lipoteichoic acid synthesis (n=24), linked, N-acetylglucosamine substituted, EC 2.7.8.-
   Isoheptadecanoyllipoteichoic acid (n=24), linked, unsubstituted + 24 UDP-N-acetylglucosamine <-> 24 UDP + Isoheptadecanoyllipoteichoic acid (n=24), linked, N-acetyl-D-glucosamine  (cytosol)
   Genes: TBepi2754_CDS_2115 or TBepi2754_CDS_2374

167. 11-methyl-trans-dodec-2-enoyl-ACP:NAD+ oxidoreductase (A-specific), EC 1.3.1.0
   H+ + 11-methyl-trans-dodec-2-enoyl-ACP + NADH -> NAD + 11-methyl-dodecanoyl-ACP  (cytosol)
   Genes: TBepi2754_CDS_1703

168. 11-methyl-dodecanoyl-ACP:malonyl-[acyl-carrier-protein] C-acyltransferase (decarboxylating), EC 2.3.1.0
   11-methyl-dodecanoyl-ACP + Malonyl-acyl-carrierprotein- + H+ -> 13-methyl-3-oxo-tetra-decanoyl-ACP + ACP + CO2  (cytosol)
   Genes: TBepi2754_CDS_2222 and TBepi2754_CDS_2224

169. 13-methyl-3-oxo-tetra-decanoyl-ACP:NADP+ oxidoreductase, EC 1.1.1.0
   13-methyl-3-oxo-tetra-decanoyl-ACP + NADPH + H+ <-> NADP + 13-methyl-3-hydroxy-tetra-decanoyl-ACP  (cytosol)
   Genes: TBepi2754_CDS_1702 or TBepi2754_CDS_2743 or TBepi2754_CDS_2370

170. Undecaprenyl-diphospho-N-acetylmuramoyl-(N-acetylglucosamine)-, EC 6.3.1.2
   Undecaprenyl-diphospho-N-acetylmuramoyl-(N-acetylglucosamine)-L-alanyl-D-glutamyl-L-lysyl-D-alanyl-D-alanine + NH3 + ATP -> ADP + Phosphate + Undecaprenyl-diphospho-N-acetylmuramoyl-(N-acetylglucosamine)-L-alanyl-D-glutaminyl-L-lysyl-D-alanyl-D-alanine + H+  (cytosol)
   Genes: TBepi2754_CDS_2199

171. aldehyde dehydrogenase (aminoacetaldehyde, NAD)
   Aminoacetaldehyde + H2O + NAD -> NADH + 2 H+ + Glycine  (cytosol)
   Genes: TBepi2754_CDS_1951 or TBepi2754_CDS_1900 or TBepi2754_CDS_1952 or TBepi2754_CDS_2226

172. aminopeptidase
   gly-pro-L + H2O -> H+ + Glycine + L-Proline  (cytosol)
   Genes: TBepi2754_CDS_1826 or TBepi2754_CDS_1549 or TBepi2754_CDS_2184 or (TBepi2754_CDS_2675 or TBepi2754_CDS_1597)

173. aminopeptidase, EC 3.4.13.18
   Ala-Leu + H2O -> L-Leucine + L-Alanine  (cytosol)
   Genes: TBepi2754_CDS_1826 or TBepi2754_CDS_1549 or TBepi2754_CDS_2184 or (TBepi2754_CDS_2675 or TBepi2754_CDS_1597)

174. 8-methyl-trans-non-2-enoyl-ACP:NAD+ oxidoreductase (A-specific), EC 1.3.1.0
   H+ + NADH + 8-methyl-trans-non-2-enoyl-ACP -> NAD + 8-methyl-nonanoyl-ACP  (cytosol)
   Genes: TBepi2754_CDS_1703

175. 8-methyl-nonanoyl-ACP:malonyl-[acyl-carrier-protein] C-acyltransferase (decarboxylating), EC 2.3.1.0
   8-methyl-nonanoyl-ACP + Malonyl-acyl-carrierprotein- + H+ -> 10-methyl-3-oxo-undecanoyl-ACP + ACP + CO2  (cytosol)
   Genes: TBepi2754_CDS_2222 and TBepi2754_CDS_2224

176. 10-methyl-3-oxo-undecanoyl-ACP:NADP+ oxidoreductase, EC 1.1.1.0
   H+ + NADPH + 10-methyl-3-oxo-undecanoyl-ACP <-> 10-methyl-3-hydroxy-undecanoyl-ACP + NADP  (cytosol)
   Genes: TBepi2754_CDS_1702 or TBepi2754_CDS_2743 or TBepi2754_CDS_2370

177. 14-methyl-trans-hexa-dec-2-enoyl-ACP:NAD+ oxidoreductase (A-specific), EC 1.3.1.0
   H+ + 14-methyl-trans-hexa-dec-2-enoyl-ACP + NADH -> NAD + 14-methyl-hexa-decanoyl-ACP  (cytosol)
   Genes: TBepi2754_CDS_1703

178. 1-tetradec-7-enoyl-sn-glycerol 3-phosphate O-acyltransferase (n-C14:1), EC 2.3.1.51
   Tetradecenoyl-ACP + 1-tetradec-7-enoyl-sn-glycerol 3-phosphate -> 1,2-ditetradec-7-enoyl-sn-glycerol 3-phosphate + ACP  (cytosol)
   Genes: TBepi2754_CDS_2477 or TBepi2754_CDS_2202 or TBepi2754_CDS_2588

179. CDP-diacylglycerol synthetase (n-C14:1), EC 2.7.7.41
   CTP + 1,2-ditetradec-7-enoyl-sn-glycerol 3-phosphate <-> CDP-1,2-ditetradec-7-enoylglycerol + PPi  (cytosol)
   Genes: TBepi2754_CDS_1399

180. fatty-acid--CoA ligase (octadecenoate)
   CoA + ATP + H+ + octadecenoate -> PPi + Octadecenoyl-CoA + AMP  (cytosol)
   Genes: TBepi2754_CDS_2585

181. anteisopentadecanoyl-lipoteichoic acid synthesis (n=24), linked, N-acetylglucosamine substituted, EC 2.7.8.-
   24 UDP-N-acetylglucosamine + Anteisopentadecanoyllipoteichoic acid (n=24), linked, unsubstituted <-> 24 UDP + Anteisopentadecanoyllipoteichoic acid (n=24), linked, N-acetyl-D-glucosamine  (cytosol)
   Genes: TBepi2754_CDS_2115 or TBepi2754_CDS_2374

182. 14-methyl-trans-pentadec-2-enoyl-ACP:NAD+ oxidoreductase (A-specific), EC 1.3.1.0
   H+ + NADH + 14-methyl-trans-pentadec-2-enoyl-ACP -> NAD + 14-methyl-pentadecanoyl-ACP  (cytosol)
   Genes: TBepi2754_CDS_1703

183. 1-tetradecanoyl-sn-glycerol 3-phosphate O-acyltransferase (n-C14:0), EC 2.3.1.51
   Myristoyl-ACP + 1-tetradecanoyl-sn-glycerol 3-phosphate -> 1,2-ditetradecanoyl-sn-glycerol 3-phosphate + ACP  (cytosol)
   Genes: TBepi2754_CDS_2477 or TBepi2754_CDS_2202 or TBepi2754_CDS_2588

184. fatty-acid--CoA ligase (hexadecenoate), peroxisomal
   hexadecenoate + CoA + ATP + H+ -> AMP + Hexadecenoyl-CoA + PPi  (cytosol)
   Genes: TBepi2754_CDS_2585

185. isopentadecanoyl-lipoteichoic acid synthesis (n=24), linked, N-acetylglucosamine substituted, EC 2.7.8.-
   24 UDP-N-acetylglucosamine + Isopentadecanoyllipoteichoic acid (n=24), linked, unsubstituted <-> Isopentadecanoyllipoteichoic acid (n=24), linked, N-acetyl-D-glucosamine + 24 UDP  (cytosol)
   Genes: TBepi2754_CDS_2115 or TBepi2754_CDS_2374

186. Ferrocytochrome-c:oxygen oxidoreductase, EC 1.7.2.1, 1.9.3.1
   4 H+ + 4 Cytochrome c2+ + O2 <-> 4 Cytochrome c3+ + 2 H2O  (cytosol)
   Genes: TBepi2754_CDS_2663 or (TBepi2754_CDS_2662 or TBepi2754_CDS_2527) or TBepi2754_CDS_2656

187. O-Succinylbenzoyl-CoA 1,4-dihydroxy-2-naphthoate-lyase, EC 4.1.3.36
   Succinylbenzoyl-CoA -> 1-4-Dihydroxy-2-naphthoate + CoA  (cytosol)
   Genes: TBepi2754_CDS_2067

188. (S)-2-methylbutanoyl-CoA:oxygen 2,3-oxidoreductase, EC 1.3.99.2
   2 2-Methylbutyryl-CoA + O2 -> 2 H2O + 2 Tiglyl-CoA  (cytosol)
   Genes: TBepi2754_CDS_2754

189. fumarate reductase, EC 1.3.99.1
   Menaquinol 8 + Fumarate <-> Succinate + Menaquinone 8  (cytosol)
   Genes: (TBepi2754_CDS_1759 and TBepi2754_CDS_1758) or TBepi2754_CDS_1758

190. fumarate reductase, EC 1.3.99.1
   2-Demethylmenaquinol 8 + Fumarate <-> Succinate + 2-Demethylmenaquinone 8  (cytosol)
   Genes: (TBepi2754_CDS_1759 and TBepi2754_CDS_1758) or TBepi2754_CDS_1758

191. NADH dehydrogenase (demethylmenaquinone-8 & 0 protons), EC 1.6.5.2, 1.6.5.3
   2-Demethylmenaquinone 8 + H+ + NADH -> 2-Demethylmenaquinol 8 + NAD  (cytosol)
   Genes: TBepi2754_CDS_1637 or TBepi2754_CDS_2609

192. NADH dehydrogenase (menaquinone-8 & 0 protons), EC 1.6.5.3
   H+ + Menaquinone 8 + NADH -> NAD + Menaquinol 8  (cytosol)
   Genes: TBepi2754_CDS_1637 or TBepi2754_CDS_2609

193. dihydroorotic acid (menaquinone-8), EC 1.3.3.1
   Menaquinone 8 + S-Dihydroorotate -> Orotate + Menaquinol 8  (cytosol)
   Genes: TBepi2754_CDS_1504 and TBepi2754_CDS_1503

194. cysteine synthase (Thiosulfate), EC 2.5.1.47, 2.5.1.49
   trdrd + O-Acetyl-L-serine + H2S2O3 -> Sulfite + L-Cysteine + trdox + Acetate  (cytosol)
   Genes: TBepi2754_CDS_2631 or TBepi2754_CDS_2198

195. peptide-methionine:thioredoxin-disulfide S-oxidoreductase, EC 1.8.4.12
   trdox + H2O + Peptide-L-methionine <-> Peptide-L-methionine (R)-S-oxide + trdrd  (cytosol)
   Genes: TBepi2754_CDS_1974

196. hydrogen peroxide reductase (thioredoxin), EC 1.11.1.-
   H2O2 + trdrd -> trdox + 2 H2O  (cytosol)
   Genes: TBepi2754_CDS_2465 or TBepi2754_CDS_2778

197. Acetyl-CoA:carbon-dioxide ligase (ADP-forming), EC 6.4.1.2
   Acetyl-CoA + Carboxybiotin-carboxyl-carrier protein -> Holo-[carboxylase] + Malonyl-CoA  (cytosol)
   Genes: TBepi2754_CDS_1608 and TBepi2754_CDS_1608

198. biotin-carboxyl-carrier-protein:carbon-dioxide ligase (ADP-forming), EC 6.3.4.14
   H2CO3 + ATP + Holo-[carboxylase] <-> H+ + ADP + Phosphate + Carboxybiotin-carboxyl-carrier protein  (cytosol)
   Genes: TBepi2754_CDS_235 and TBepi2754_CDS_235 and unknown genes